One subsystem of KBase model GCF_001702135.1, a genome-scale metabolic model of Fructilactobacillus lindneri: 4 reactions.
The model file names no subsystems; reactions are grouped by the subsystem or pathway that their identifiers have in BiGG, VMH, KEGG or MetaCyc, so a group may be only a fragment of its pathway.

1. 4,5-Dihydro-4-oxo-5-imidazolepropanoate hydro-lyase, EC 4.2.1.49
   H+ + 4-Imidazolone-5-propanoate => H2O + Urocanate  (cytosol)

2. L-histidine ammonia-lyase (urocanate-forming), EC 4.3.1.3
   NH3 + Urocanate => L-Histidine  (cytosol)

3. N-carbamyl-L-glutamate amidohydrolase, EC 3.5.1.87
   CO2 + NH3 + L-Glutamate => H2O + 2 H+ + N-Carbamyl-L-glutamate  (cytosol)

4. rxn03329
   H+ + N-Carbamyl-L-glutamate => H2O + Hydantoin-propionate  (cytosol)

Subsystem: Histidine metabolism